IMP synthesis in an organism or community that the file does not name
Subsystem of Model Exported from COBRA Toolbox (emilpaulitz/PCM), a genome-scale metabolic model of an organism or community that the file does not name. It holds 7 reactions and 7 genes.

reaction | equation | compartment | EC | gene rule | PMID
AICAR transformylase | 10-Formyltetrahydrofolate + 5-amino-1-(5-phospho-D-ribosyl)imidazole-4-carboxamide + 11.5596 prot_G00644 → 5,6,7,8-Tetrahydrofolate + 5-Formamidoimidazole-4-carboxamide ribotide | chloroplast | 2.1.2.3 | ATAre_1_2G33330 | -
PRAM_GAR lygase | Adenosine 5-triphosphate + Glycine + 5-phospho-beta-D-ribosylaminium + 1.86004 prot_G00093 → Adenosine 5-diphosphate + Orthophosphate + H+, proton + 5-phosphoribosylglycineamide | chloroplast | 6.3.4.13 | ATAre_1_1G18690 | -
MTHF_nfgar formyltransferase | 10-Formyltetrahydrofolate + 5-phosphoribosylglycineamide + 0.186917 prot_G00127 → H+, proton + 5,6,7,8-Tetrahydrofolate + 5-phosphoribosyl-formylglycinamide | chloroplast | 2.1.2.2 | ATAre_1_1G37630 | -
FGAM_L-glutamate amido-ligase | H2O, water + Adenosine 5-triphosphate + Glutamine + 5-phosphoribosyl-formylglycinamide + 713.928 prot_G00178 → Adenosine 5-diphosphate + Orthophosphate + Glutamate + H+, proton + 5-phosphoribosyl-N-formyl glycineamidine | chloroplast | 6.3.5.3 | ATAre_1_1G65490 | -
2-Formamido-5-phospo-ribosyl acetamide cyclo-ligase | Adenosine 5-triphosphate + 5-phosphoribosyl-N-formyl glycineamidine + 2.39708 prot_G00865 → Adenosine 5-diphosphate + Orthophosphate + H+, proton + 5-Aminoimidazole ribonucleotide | chloroplast | 6.3.3.1 | ATAre_1_3G50050 | -
PIMCAR carboxy-lyase | 5-Aminoimidazole ribonucleotide + CO2, carbon dioxide + 0.209798 prot_G00409 → H+, proton + 5-amino-1-(5-phosphonato-D-ribosyl)imidazolium-4-carboxylate | chloroplast | 4.1.1.21 | ATAre_1_2G35900 | -
SAICAR synthetase | Adenosine 5-triphosphate + Aspartate + 5-amino-1-(5-phosphonato-D-ribosyl)imidazolium-4-carboxylate + 0.138688 prot_G00854 → Adenosine 5-diphosphate + Orthophosphate + 2 H+, proton + (2S)-2-[5-amino-1-(5-O-phosphonato-beta-D-ribosyl)imidazole-4-carboxamido]succinate | chloroplast | 6.3.2.6 | ATAre_1_3G30180 | -

Genes: ATAre_1_2G33330, ATAre_1_1G65490, ATAre_1_3G50050, ATAre_1_1G37630, ATAre_1_2G35900, ATAre_1_1G18690, ATAre_1_3G30180